1252 (emmaatlls/git_repository_emma): Glutamate metabolism
Organism: an organism or community that the file does not name
7 reactions and 7 genes.
The model file names no subsystems; reactions are grouped by the subsystem or pathway that their identifiers have in BiGG, VMH, KEGG or MetaCyc, so a group may be only a fragment of its pathway.

- N-Acetyl-D-glucosamine 1-phosphate + H+ + UTP <-> Diphosphate + UDP-N-acetyl-D-galactosamine in the cytosol. UDP N acetylglucosamine diphosphorylase (EC 2.7.7.23), encoded by JKJOLH_02667.
- ATP + L-Glutamate + Ammonium -> ADP + L-Glutamine + H+ + Phosphate in the cytosol. Glutamine synthetase (EC 6.3.1.2), encoded by JKJOLH_02319.
- L-Glutamine + H2O -> L-Glutamate + Ammonium in the cytosol. Glutaminase (EC 1.4.1.13, 1.4.7.1, 3.5.1.2, 3.5.1.38, 4.3.3.6, 6.3.4.2, 6.3.5.2, 6.3.5.4, 6.3.5.5), encoded by JKJOLH_00679 or JKJOLH_01431.
- L-Glutamate + H2O + Nicotinamide adenine dinucleotide <-> 2-Oxoglutarate + H+ + Nicotinamide adenine dinucleotide - reduced + Ammonium in the cytosol. Glutamate dehydrogenase  NAD (EC 1.4.1.2, 1.4.1.3, 1.4.1.4), encoded by JKJOLH_03225.
- L-Glutamate + H2O + Nicotinamide adenine dinucleotide phosphate <-> 2-Oxoglutarate + H+ + Nicotinamide adenine dinucleotide phosphate - reduced + Ammonium in the cytosol. Glutamate dehydrogenase (NADP) (EC 1.4.1.13, 1.4.1.3, 1.4.1.4), encoded by JKJOLH_01635 and JKJOLH_01637.
- 2-Oxoglutarate + L-Glutamine + H+ + Nicotinamide adenine dinucleotide - reduced -> 2 L-Glutamate + Nicotinamide adenine dinucleotide in the cytosol. Glutamate synthase  NADH2 (EC 1.4.1.14), encoded by JKJOLH_01635.
- 2-Oxoglutarate + L-Glutamine + H+ + Nicotinamide adenine dinucleotide phosphate - reduced -> 2 L-Glutamate + Nicotinamide adenine dinucleotide phosphate in the cytosol. Glutamate synthase (NADPH) (EC 1.4.1.13), encoded by JKJOLH_01635 or JKJOLH_01637 or (JKJOLH_01635 and JKJOLH_01637).